GCF_000011065.1-checkpoint (canc1993/cheshire-gapfilling): Transport, Inner Membrane (part 1 of 2)
Organism: an organism or community that the file does not name
170 reactions and 76 genes.
The model file names no subsystems; reactions are grouped by the subsystem or pathway that their identifiers have in BiGG, VMH, KEGG or MetaCyc, so a group may be only a fragment of its pathway.

reaction | equation | compartment | EC | gene rule | PMID
12DGR120tipp: 1,2 diacylglycerol transport via flipping (periplasm to cytoplasm, n-C12:0) | 1,2-Diacyl-sn-glycerol (didodecanoyl, n-C12:0) [periplasm] → 1,2-Diacyl-sn-glycerol (didodecanoyl, n-C12:0) [cytosol] | several | - | - | -
12DGR140tipp: 1,2 diacylglycerol transport via flipping (periplasm to cytoplasm, n-C14:0) | 1,2-Diacyl-sn-glycerol (ditetradecanoyl, n-C14:0) [periplasm] → 1,2-Diacyl-sn-glycerol (ditetradecanoyl, n-C14:0) [cytosol] | several | - | - | -
12DGR141tipp: 1,2 diacylglycerol transport via flipping (periplasm to cytoplasm, n-C14:1) | 1,2-Diacyl-sn-glycerol (ditetradec-7-enoyl, n-C14:1) [periplasm] → 1,2-Diacyl-sn-glycerol (ditetradec-7-enoyl, n-C14:1) [cytosol] | several | - | - | -
12DGR160tipp: 1,2 diacylglycerol transport via flipping (periplasm to cytoplasm, n-C16:0) | 1,2-Diacyl-sn-glycerol (dihexadecanoyl, n-C16:0) [periplasm] → 1,2-Diacyl-sn-glycerol (dihexadecanoyl, n-C16:0) [cytosol] | several | - | - | -
12DGR161tipp: 1,2 diacylglycerol transport via flipping (periplasm to cytoplasm, n-C16:1) | 1,2-Diacyl-sn-glycerol (dihexadec-9-enoyl, n-C16:1) [periplasm] → 1,2-Diacyl-sn-glycerol (dihexadec-9-enoyl, n-C16:1) [cytosol] | several | - | - | -
12DGR180tipp: 1,2 diacylglycerol transport via flipping (periplasm to cytoplasm, n-C18:0) | 1,2-Diacyl-sn-glycerol (dioctadecanoyl, n-C18:0) [periplasm] → 1,2-Diacyl-sn-glycerol (dioctadecanoyl, n-C18:0) [cytosol] | several | - | - | -
12DGR181tipp: 1,2 diacylglycerol transport via flipping (periplasm to cytoplasm, n-C18:1) | 1,2-Diacyl-sn-glycerol (dioctadec-11-enoyl, n-C18:1) [periplasm] → 1,2-Diacyl-sn-glycerol (dioctadec-11-enoyl, n-C18:1) [cytosol] | several | - | - | -
14GLUCANabcpp: 1,4-alpha-D-glucan transport via ABC system (periplasm) | ATP [cytosol] + H2O [cytosol] + 1,4-alpha-D-glucan [periplasm] → 1,4-alpha-D-glucan [cytosol] + ADP [cytosol] + H+ [cytosol] + Phosphate [cytosol] | several | - | NP_812720.1 | -
2AGPE120tipp: 2-Acyl-sn-glycero-3-phosphoethanolamine (n-C12:0) transporter via facilitated diffusion (periplasm) | 2-Acyl-sn-glycero-3-phosphoethanolamine (n-C12:0) [periplasm] → 2-Acyl-sn-glycero-3-phosphoethanolamine (n-C12:0) [cytosol] | several | - | - | -
2AGPE140tipp: 2-Acyl-sn-glycero-3-phosphoethanolamine (n-C14:0) transporter via facilitated diffusion (periplasm) | 2-Acyl-sn-glycero-3-phosphoethanolamine (n-C14:0) [periplasm] → 2-Acyl-sn-glycero-3-phosphoethanolamine (n-C14:0) [cytosol] | several | - | - | -
2AGPE141tipp: 2-Acyl-sn-glycero-3-phosphoethanolamine (n-C14:1) transporter via facilitated diffusion (periplasm) | 2-Acyl-sn-glycero-3-phosphoethanolamine (n-C14:1) [periplasm] → 2-Acyl-sn-glycero-3-phosphoethanolamine (n-C14:1) [cytosol] | several | - | - | -
2AGPE161tipp: 2-Acyl-sn-glycero-3-phosphoethanolamine (n-C16:1) transporter via facilitated diffusion (periplasm) | 2-Acyl-sn-glycero-3-phosphoethanolamine (n-C16:1) [periplasm] → 2-Acyl-sn-glycero-3-phosphoethanolamine (n-C16:1) [cytosol] | several | - | - | -
2AGPE181tipp: 2-Acyl-sn-glycero-3-phosphoethanolamine (n-C18:1) transporter via facilitated diffusion (periplasm) | 2-Acyl-sn-glycero-3-phosphoethanolamine (n-C18:1) [periplasm] → 2-Acyl-sn-glycero-3-phosphoethanolamine (n-C18:1) [cytosol] | several | - | - | -
2AGPG120tipp: 2-Acyl-sn-glycero-3-phosphoglycerol (n-C12:0) transporter via facilitated diffusion (periplasm) | 2-Acyl-sn-glycero-3-phosphoglycerol (n-C12:0) [periplasm] → 2-Acyl-sn-glycero-3-phosphoglycerol (n-C12:0) [cytosol] | several | - | - | -
2AGPG140tipp: 2-Acyl-sn-glycero-3-phosphoglycerol (n-C14:0) transporter via facilitated diffusion (periplasm) | 2-Acyl-sn-glycero-3-phosphoglycerol (n-C14:0) [periplasm] → 2-Acyl-sn-glycero-3-phosphoglycerol (n-C14:0) [cytosol] | several | - | - | -
2AGPG141tipp: 2-Acyl-sn-glycero-3-phosphoglycerol (n-C14:1) transporter via facilitated diffusion (periplasm) | 2-Acyl-sn-glycero-3-phosphoglycerol (n-C14:1) [periplasm] → 2-Acyl-sn-glycero-3-phosphoglycerol (n-C14:1) [cytosol] | several | - | - | -
2AGPG160tipp: 2-Acyl-sn-glycero-3-phosphoglycerol (n-C16:0) transporter via facilitated diffusion (periplasm) | 2-Acyl-sn-glycero-3-phosphoglycerol (n-C16:0) [periplasm] → 2-Acyl-sn-glycero-3-phosphoglycerol (n-C16:0) [cytosol] | several | - | - | -
2AGPG161tipp: 2-Acyl-sn-glycero-3-phosphoglycerol (n-C16:1) transporter via facilitated diffusion (periplasm) | 2-Acyl-sn-glycero-3-phosphoglycerol (n-C16:1) [periplasm] → 2-Acyl-sn-glycero-3-phosphoglycerol (n-C16:1) [cytosol] | several | - | - | -
2AGPG180tipp: 2-Acyl-sn-glycero-3-phosphoglycerol (n-C18:0) transporter via facilitated diffusion (periplasm) | 2-Acyl-sn-glycero-3-phosphoglycerol (n-C18:0) [periplasm] → 2-Acyl-sn-glycero-3-phosphoglycerol (n-C18:0) [cytosol] | several | - | - | -
2AGPG181tipp: 2-Acyl-sn-glycero-3-phosphoglycerol (n-C18:1) transporter via facilitated diffusion (periplasm) | 2-Acyl-sn-glycero-3-phosphoglycerol (n-C18:1) [periplasm] → 2-Acyl-sn-glycero-3-phosphoglycerol (n-C18:1) [cytosol] | several | - | - | -
2DHGLCNkt_tpp: 2DHGLCNkt tpp | H+ [periplasm] + 2-Dehydro-D-gluconate [periplasm] → H+ [cytosol] + 2-Dehydro-D-gluconate [cytosol] | several | - | - | -
2PGt6pp: D Glycerate 2 phosphate phosphate antiporter periplasm | Phosphate [cytosol] + D-Glycerate 2-phosphate [periplasm] → D-Glycerate 2-phosphate [cytosol] + Phosphate [periplasm] | several | - | NP_809109.1 | -
3HPPtpp: 3-hydroxypropionate transport via proton symport (periplasm) | 3-Hydroxypropanoate [cytosol] + H+ [cytosol] → 3-Hydroxypropanoate [periplasm] + H+ [periplasm] | several | - | - | -
3PGt6pp: 3 Phospho D glycerate phosphate antiporter periplasm | Phosphate [cytosol] + 3-Phospho-D-glycerate [periplasm] → 3-Phospho-D-glycerate [cytosol] + Phosphate [periplasm] | several | - | NP_809109.1 | -
4HOXPACt2pp: 4 hydroxyphenylacetate transport in via proton symport periplasm | H+ [periplasm] + 4-Hydroxyphenylacetate [periplasm] → H+ [cytosol] + 4-Hydroxyphenylacetate [cytosol] | several | - | NP_811016.1 | -
4HTHRtrpp: 4-hydroxy-L-threonine transport | H+ [periplasm] + 4-Hydroxy-L-threonine [periplasm] ⇌ 4-Hydroxy-L-threonine [cytosol] + H+ [cytosol] | several | - | - | -
ADEt2rpp: Adenine transport via proton symport (reversible) (periplasm) | Adenine [periplasm] + H+ [periplasm] ⇌ Adenine [cytosol] + H+ [cytosol] | several | - | NP_813384.1 | -
ADNt2pp: Adenosine transport in via proton symport (periplasm) | Adenosine [periplasm] + H+ [periplasm] ⇌ Adenosine [cytosol] + H+ [cytosol] | several | - | NP_813241.1 | -
ALAt4pp: L-alanine transport in via sodium symport (periplasm) | L-Alanine [periplasm] + Sodium [periplasm] → L-Alanine [cytosol] + Sodium [cytosol] | several | - | NP_813387.1 | -
ARGabcpp: L-arginine transport via ABC system (periplasm) | ATP [cytosol] + H2O [cytosol] + L-Arginine [periplasm] → ADP [cytosol] + L-Arginine [cytosol] + H+ [cytosol] + Phosphate [cytosol] | several | 3.6.3.21 | NP_812750.1 | -
ASNt2rpp: L-asparagine reversible transport via proton symport (periplasm) | L-Asparagine [periplasm] + H+ [periplasm] ⇌ L-Asparagine [cytosol] + H+ [cytosol] | several | - | - | -
ASO3t4pp: Arsenite transporter via sodium antiport (periplasm) | Arsenite [cytosol] + Sodium [periplasm] → Sodium [cytosol] + Arsenite [periplasm] | several | - | NP_809027.1 | -
ASPabcpp: L-aspartate transport via ABC system (periplasm) | ATP [cytosol] + H2O [cytosol] + L-Aspartate [periplasm] → ADP [cytosol] + L-Aspartate [cytosol] + H+ [cytosol] + Phosphate [cytosol] | several | 3.6.3.21 | G_NP_810289_1 or NP_812750.1 | -
ASPt2_3pp: L-asparate transport via proton symport (3 H) (periplasm) | L-Aspartate [periplasm] + 3 H+ [periplasm] → L-Aspartate [cytosol] + 3 H+ [cytosol] | several | - | NP_811668.1 | -
CA2abcpp: Calcium transport via ABC system (periplasm) | ATP [cytosol] + H2O [cytosol] + Calcium [periplasm] → ADP [cytosol] + Calcium [cytosol] + H+ [cytosol] + Phosphate [cytosol] | several | 3.6.3.8 | NP_811454.1 | -
CRESt2ipp: P-cresol transport out via proton antiport (periplasm) | P-Cresol [cytosol] + H+ [periplasm] → H+ [cytosol] + P-Cresol [periplasm] | several | - | - | -
CRNabcpp: L-carnitine transport via ABC system (periplasm) | ATP [cytosol] + H2O [cytosol] + L-Carnitine [periplasm] → ADP [cytosol] + L-Carnitine [cytosol] + H+ [cytosol] + Phosphate [cytosol] | several | - | G_NP_810662_1 or NP_810663.1 or NP_810664.1 or (G_NP_810662_1 and NP_810663.1) or (G_NP_810662_1 and NP_810664.1) or (G_NP_810663_1 and NP_810664.1) or (G_NP_810662_1 and NP_810663.1 and NP_810664.1) | -
CRNt2rpp: L-carnitine outward transport (H+ antiport) | L-Carnitine [periplasm] + H+ [periplasm] ⇌ L-Carnitine [cytosol] + H+ [cytosol] | several | - | - | -
CRNDabcpp: D-carnitine transport via ABC system (periplasm) | ATP [cytosol] + H2O [cytosol] + D-Carnitine [periplasm] → ADP [cytosol] + D-Carnitine [cytosol] + H+ [cytosol] + Phosphate [cytosol] | several | - | G_NP_810662_1 or NP_810663.1 or NP_810664.1 or (G_NP_810662_1 and NP_810663.1) or (G_NP_810662_1 and NP_810664.1) or (G_NP_810663_1 and NP_810664.1) or (G_NP_810662_1 and NP_810663.1 and NP_810664.1) | -
CRNDt2rpp: D-carnitine outward transport (H+ antiport) | D-Carnitine [periplasm] + H+ [periplasm] ⇌ D-Carnitine [cytosol] + H+ [cytosol] | several | - | - | -
CTBTabcpp: Crotonobetaine transport via ABC system (periplasm) | ATP [cytosol] + H2O [cytosol] + Crotonobetaine [periplasm] → ADP [cytosol] + Crotonobetaine [cytosol] + H+ [cytosol] + Phosphate [cytosol] | several | - | G_NP_810662_1 or NP_810663.1 or NP_810664.1 or (G_NP_810662_1 and NP_810663.1) or (G_NP_810662_1 and NP_810664.1) or (G_NP_810663_1 and NP_810664.1) or (G_NP_810662_1 and NP_810663.1 and NP_810664.1) | -
CTBTt2rpp: Cronobetaine outward transport (H+ antiport) | Crotonobetaine [periplasm] + H+ [periplasm] ⇌ Crotonobetaine [cytosol] + H+ [cytosol] | several | - | - | -
CUabcpp: Copper transport via ABC system (periplasm) | ATP [cytosol] + H2O [cytosol] + Cu2+ [periplasm] → ADP [cytosol] + Cu2+ [cytosol] + H+ [cytosol] + Phosphate [cytosol] | several | 3.6.3.4 | NP_812160.1 | -
CYTDt2pp: Cytidine transport in via proton symport (periplasm) | Cytidine [periplasm] + H+ [periplasm] ⇌ Cytidine [cytosol] + H+ [cytosol] | several | - | NP_813241.1 | -
DARBt3ipp: D-arabinose transport via proton antiport (periplasm) | H+ [periplasm] + D Arabinose [cytosol] → H+ [cytosol] + D Arabinose [periplasm] | several | - | G_NP_812025_1 or NP_812524.1 | -
D_LACt2pp: D-lactate transport via proton symport (periplasm) | H+ [periplasm] + D-Lactate [periplasm] ⇌ H+ [cytosol] + D-Lactate [cytosol] | several | - | NP_810366.1 | -
DRIBtpp: Deoxy D ribose transport via proton symport periplasm | H+ [periplasm] + Deoxyribose [periplasm] ⇌ H+ [cytosol] + Deoxyribose [cytosol] | several | - | NP_810190.1 | -
DXYLUDtpp: 1-deoxy-d-xyluose transport | H+ [periplasm] + 1-deoxy-D-xylulose [periplasm] → 1-deoxy-D-xylulose [cytosol] + H+ [cytosol] | several | - | - | -
FE3Gabcpp: Iron (III) transport via ABC system (GTP) (periplasm) | GTP [cytosol] + H2O [cytosol] + Fe3+ [periplasm] → Fe3+ [cytosol] + GDP [cytosol] + H+ [cytosol] + Phosphate [cytosol] | several | - | NP_812746.1 | -
FEENTER2tpp: Enterochelin transport2 via ABC system periplasm | ATP [cytosol] + Enterochelin [cytosol] + H2O [cytosol] → ADP [cytosol] + H+ [cytosol] + Phosphate [cytosol] + Enterochelin [periplasm] | several | - | NP_808986.1 | -
FUCtpp: L-fucose transport via proton symport (periplasm) | L-Fucose [periplasm] + H+ [periplasm] ⇌ L-Fucose [cytosol] + H+ [cytosol] | several | - | G_NP_810190_1 or NP_812500.1 or NP_812527.1 | -
FUMt2_3pp: Fumarate transport via proton symport (3 H) (periplasm) | Fumarate [periplasm] + 3 H+ [periplasm] → Fumarate [cytosol] + 3 H+ [cytosol] | several | - | NP_811668.1 | -
SUCFUMtpp: Succinate:fumarate antiporter (periplasm) | Succinate [cytosol] + Fumarate [periplasm] ⇌ Fumarate [cytosol] + Succinate [periplasm] | several | - | NP_811668.1 | -
SUCCt2_3pp: Succintate transport via proton symport (3 H) (periplasm) | 3 H+ [periplasm] + Succinate [periplasm] → 3 H+ [cytosol] + Succinate [cytosol] | several | - | NP_811668.1 | -
SUCCt3pp: Succinate transport out via proton antiport (periplasm) | Succinate [cytosol] + H+ [periplasm] → H+ [cytosol] + Succinate [periplasm] | several | - | - | -
GALCTt2rpp: D-galactarte transport via proton symport, reversible (periplasm) | D-Galactarate [periplasm] + H+ [periplasm] ⇌ D-Galactarate [cytosol] + H+ [cytosol] | several | - | G_NP_809109_1 or NP_813639.1 | -
GALURt2rpp: D-galacturonate transport via proton symport, reversible (periplasm) | D-Galacturonate [periplasm] + H+ [periplasm] ⇌ D-Galacturonate [cytosol] + H+ [cytosol] | several | - | NP_813016.1 | -
GLCNt2rpp: D-gluconate transport via proton symport, reversible (periplasm) | D-Gluconate [periplasm] + H+ [periplasm] ⇌ D-Gluconate [cytosol] + H+ [cytosol] | several | - | - | -
GLCRt2rpp: D-glucarate transport via proton symport, reversible (periplasm) | D-Glucarate [periplasm] + H+ [periplasm] ⇌ D-Glucarate [cytosol] + H+ [cytosol] | several | - | G_NP_809109_1 or NP_813639.1 | -
GLCURt2rpp: D-glucuronate transport via proton symport, reversible (periplasm) | D-Glucuronate [periplasm] + H+ [periplasm] ⇌ D-Glucuronate [cytosol] + H+ [cytosol] | several | - | NP_813016.1 | -
GLNabcpp: L-glutamine transport via ABC system (periplasm) | ATP [cytosol] + H2O [cytosol] + L-Glutamine [periplasm] → ADP [cytosol] + L-Glutamine [cytosol] + H+ [cytosol] + Phosphate [cytosol] | several | 3.6.3.21 | G_NP_810289_1 or NP_811407.1 | -
GLUabcpp: L-glutamate transport via ABC system (periplasm) | ATP [cytosol] + H2O [cytosol] + L-Glutamate [periplasm] → ADP [cytosol] + L-Glutamate [cytosol] + H+ [cytosol] + Phosphate [cytosol] | several | 3.6.3.21 | G_NP_810289_1 or NP_812750.1 | -
GLUABUTt7pp: 4-aminobutyrate/glutamate antiport (periplasm) | 4-Aminobutanoate [cytosol] + L-Glutamate [periplasm] ⇌ L-Glutamate [cytosol] + 4-Aminobutanoate [periplasm] | several | - | NP_811486.1 | -
GLYCAt2rpp: D-glycerate transport via proton symport, reversible (periplasm) | (R)-Glycerate [periplasm] + H+ [periplasm] ⇌ (R)-Glycerate [cytosol] + H+ [cytosol] | several | - | G_NP_809109_1 or NP_813639.1 | -
GLYCLTt2rpp: Glycolate transport via proton symport, reversible (periplasm) | Glycolate [periplasm] + H+ [periplasm] ⇌ Glycolate [cytosol] + H+ [cytosol] | several | - | NP_810366.1 | -
GLYCtpp: Glycerol transport via channel (periplasm) | Glycerol [cytosol] ⇌ Glycerol [periplasm] | several | - | none (spontaneous) | -
GLYt4pp: Glycine transport in via sodium symport (periplasm) | Glycine [periplasm] + Sodium [periplasm] → Glycine [cytosol] + Sodium [cytosol] | several | - | NP_813387.1 | -
GUAt2pp: Guanine transport in via proton symport (periplasm) | Guanine [periplasm] + H+ [periplasm] → Guanine [cytosol] + H+ [cytosol] | several | - | NP_813384.1 | -
GUAtpp: Guanine transport via diffusion (periplasm) | Guanine [periplasm] ⇌ Guanine [cytosol] | several | - | - | -
H2Otpp: H2O transport via diffusion (periplasm) | H2O [periplasm] ⇌ H2O [cytosol] | several | - | G_NP_813629_1 (can also be spontaneous) | -
HEXt2rpp: Hexanoate transport via proton symport, reversible (periplasm) | H+ [periplasm] + Hexanoate (n-C6:0) [periplasm] ⇌ H+ [cytosol] + Hexanoate (n-C6:0) [cytosol] | several | - | - | -
HISabcpp: L-histidine transport via ABC system (periplasm) | ATP [cytosol] + H2O [cytosol] + L-Histidine [periplasm] → ADP [cytosol] + H+ [cytosol] + L-Histidine [cytosol] + Phosphate [cytosol] | several | 3.6.3.21 | NP_812750.1 | -
HISt2rpp: L-histidine reversible transport via proton symport (periplasm) | H+ [periplasm] + L-Histidine [periplasm] ⇌ H+ [cytosol] + L-Histidine [cytosol] | several | - | - | -
ILEabcpp: L-isoleucine transport via ABC system (periplasm) | ATP [cytosol] + H2O [cytosol] + L-Isoleucine [periplasm] → ADP [cytosol] + H+ [cytosol] + L-Isoleucine [cytosol] + Phosphate [cytosol] | several | - | G_NP_810948_1 or NP_812750.1 | -
ILEt2rpp: L-isoleucine reversible transport via proton symport (periplasm) | H+ [periplasm] + L-Isoleucine [periplasm] ⇌ H+ [cytosol] + L-Isoleucine [cytosol] | several | - | - | -
INDOLEt2pp: Indole transport via proton symport, irreversible (periplasm) | H+ [cytosol] + Indole [cytosol] → H+ [periplasm] + Indole [periplasm] | several | - | G_NP_810380_1 or NP_810880.1 or NP_812251.1 or (G_NP_809799_1 and NP_810380.1) or (G_NP_809799_1 and NP_812251.1) or (G_NP_810380_1 and NP_811598.1) | -
INSt2pp: Inosine transport in via proton symport (periplasm) | H+ [periplasm] + Inosine [periplasm] ⇌ H+ [cytosol] + Inosine [cytosol] | several | - | NP_813241.1 | -
K2L4Aabcpp: KDO(2)-lipid IV A transport via ABC system (periplasm) | ATP [cytosol] + H2O [cytosol] + KDO(2)-lipid IV(A) [cytosol] → ADP [cytosol] + H+ [cytosol] + Phosphate [cytosol] + KDO(2)-lipid IV(A) [periplasm] | several | - | G_NP_808986_1 or NP_812298.1 or NP_813199.1 | -
LALADGLUtpp: L-alanyl-D-glutamate transport in via proton symport (periplasm) | L-alanine-D-glutamate [periplasm] + H+ [periplasm] → L-alanine-D-glutamate [cytosol] + H+ [cytosol] | several | - | G_NP_809493_1 or NP_813296.1 | -
LALALGLUtpp: L-alanyl-L-glutamate transport in via proton symport (periplasm) | L-alanine-L-glutamate [periplasm] + H+ [periplasm] → L-alanine-L-glutamate [cytosol] + H+ [cytosol] | several | - | G_NP_809493_1 or NP_813296.1 | -
LCTSt3ipp: Lactose transport via proton aniport (periplasm) | Lactose [cytosol] + H+ [periplasm] → H+ [cytosol] + Lactose [periplasm] | several | - | NP_812025.1 | -
LEUabcpp: L-leucine transport via ABC system (periplasm) | ATP [cytosol] + H2O [cytosol] + L-Leucine [periplasm] → ADP [cytosol] + H+ [cytosol] + L-Leucine [cytosol] + Phosphate [cytosol] | several | - | G_NP_810948_1 or NP_812750.1 | -
L_LACt2rpp: L-lactate reversible transport via proton symport (periplasm) | H+ [periplasm] + L-Lactate [periplasm] ⇌ H+ [cytosol] + L-Lactate [cytosol] | several | - | NP_810366.1 | -
LYXt2pp: L-Lyxose transport via proton symport (periplasm) | H+ [periplasm] + L-Lyxose [periplasm] → H+ [cytosol] + L-Lyxose [cytosol] | several | - | NP_812676.1 | -
MALt2_3pp: Malate transport via proton symport (3 H) (periplasm) | 3 H+ [periplasm] + L-Malate [periplasm] → 3 H+ [cytosol] + L-Malate [cytosol] | several | - | NP_811668.1 | -
MALTabcpp: Maltose transport via ABC system (periplasm) | ATP [cytosol] + H2O [cytosol] + Maltose [periplasm] → ADP [cytosol] + H+ [cytosol] + Maltose [cytosol] + Phosphate [cytosol] | several | 3.6.3.19 | NP_812720.1 | -
MALTHXabcpp: Maltohexaose transport via ABC system (periplasm) | ATP [cytosol] + H2O [cytosol] + Maltohexaose [periplasm] → ADP [cytosol] + H+ [cytosol] + Maltohexaose [cytosol] + Phosphate [cytosol] | several | - | NP_812720.1 | -
MALTTRabcpp: Maltotriose transport via ABC system (periplasm) | ATP [cytosol] + H2O [cytosol] + Maltotriose [periplasm] → ADP [cytosol] + H+ [cytosol] + Maltotriose [cytosol] + Phosphate [cytosol] | several | 3.6.3 | NP_812720.1 | -
MNt2pp: Manganese (Mn+2) transport in via proton symport (periplasm) | H+ [periplasm] + Mn2+ [periplasm] → H+ [cytosol] + Mn2+ [cytosol] | several | - | G_NP_809542_1 or NP_812160.1 | -
PA120abcpp: Phosphatidate transport via ABC system (n-C12:0, periplasm) | ATP [cytosol] + H2O [cytosol] + 1,2-didodecanoyl-sn-glycerol 3-phosphate [cytosol] → ADP [cytosol] + H+ [cytosol] + Phosphate [cytosol] + 1,2-didodecanoyl-sn-glycerol 3-phosphate [periplasm] | several | - | G_NP_808986_1 or NP_812298.1 or NP_813199.1 | -
PA140abcpp: Phosphatidate transport via ABC system (n-C14:0, periplasm) | ATP [cytosol] + H2O [cytosol] + 1,2-ditetradecanoyl-sn-glycerol 3-phosphate [cytosol] → ADP [cytosol] + H+ [cytosol] + Phosphate [cytosol] + 1,2-ditetradecanoyl-sn-glycerol 3-phosphate [periplasm] | several | - | G_NP_808986_1 or NP_812298.1 or NP_813199.1 | -
PA141abcpp: Phosphatidate transport via ABC system (n-C14:1, periplasm) | ATP [cytosol] + H2O [cytosol] + 1,2-ditetradec-7-enoyl-sn-glycerol 3-phosphate [cytosol] → ADP [cytosol] + H+ [cytosol] + Phosphate [cytosol] + 1,2-ditetradec-7-enoyl-sn-glycerol 3-phosphate [periplasm] | several | - | G_NP_808986_1 or NP_812298.1 or NP_813199.1 | -
PA160abcpp: Phosphatidate transport via ABC system (n-C16:0, periplasm) | ATP [cytosol] + H2O [cytosol] + 1,2-dihexadecanoyl-sn-glycerol 3-phosphate [cytosol] → ADP [cytosol] + H+ [cytosol] + Phosphate [cytosol] + 1,2-dihexadecanoyl-sn-glycerol 3-phosphate [periplasm] | several | - | G_NP_808986_1 or NP_812298.1 or NP_813199.1 | -